Cardiolipin Biosynthesis CL(22:5(7Z,10Z,13Z,16Z,19Z)/16:0/20:4(5Z,8Z,11Z,14Z)/22:5(4Z,7Z,10Z,13Z,16Z)) (SMP0683633)

Organism: Rattus norvegicus
Category: Metabolite Pathway / Metabolic

Description
Cardiolipin (CL) is an important component of the inner mitochondrial membrane where it constitutes about 20% of the total lipid composition. It is essential for the optimal function of numerous enzymes that are involved in mitochondrial energy metabolism (Wikipedia). Cardiolipin biosynthesis occurs mainly in the mitochondria, but there also exists an alternative synthesis route for CDP-diacylglycerol that takes place in the endoplasmic reticulum. This second route may supplement this pathway. All membrane-localized enzymes are coloured dark green in the image. First, dihydroxyacetone phosphate (or glycerone phosphate) from glycolysis is used by the cytosolic enzyme glycerol-3-phosphate dehydrogenase [NAD(+)] to synthesize sn-glycerol 3-phosphate. Second, the mitochondrial outer membrane enzyme glycerol-3-phosphate acyltransferase esterifies an acyl-group to the sn-1 position of sn-glycerol 3-phosphate to form 1-acyl-sn-glycerol 3-phosphate (lysophosphatidic acid or LPA). Third, the enzyme 1-acyl-sn-glycerol-3-phosphate acyltransferase converts LPA into phosphatidic acid (PA or 1,2-diacyl-sn-glycerol 3-phosphate) by esterifying an acyl-group to the sn-2 position of the glycerol backbone. PA is then transferred to the inner mitochondrial membrane to continue cardiolipin synthesis. Fourth, magnesium-dependent phosphatidate cytidylyltransferase catalyzes the conversion of PA into CDP-diacylglycerol. Fifth, CDP-diacylglycerol--glycerol-3-phosphate 3-phosphatidyltransferase synthesizes phosphatidylglycerophosphate (PGP). Sixth, phosphatidylglycerophosphatase and protein-tyrosine phosphatase dephosphorylates PGP to form phosphatidylglycerol (PG). Last, cardiolipin synthase catalyzes the synthesis of cardiolipin by transferring a phosphatidyl group from a second CDP-diacylglycerol to PG. It requires a divalent metal cation cofactor.

References
PMID 15057822, PMID 22673903, PMID 15489334, PMID 15632090